One subsystem of Path2Models BMID000000140381, a genome-scale metabolic model of Leptothrix cholodnii (strain ATCC 51168 / LMG 8142 / SP-6): 11 reactions and 19 genes.
The model assigns no subsystems; reactions are grouped by the KEGG pathway of their KEGG reaction, so a group may be only a fragment of its pathway. Arrows are two-way because the pipeline did not curate directions.

- H(+) + glycolate + Cl(-) <=> chloroacetate + H2O in the intracellular. Chloroacetic acid halidohydrolase (EC 3.8.1.10, 3.8.1.2, 3.8.1.3, 3.8.1.9), encoded by Lcho_3194 or Lcho_4165 or MetaCyc_GHYL_4220_MONOMER.
- 2 H(+) + NADH(2-) + chloroacetate <=> chloroacetaldehyde + H2O + NAD(+) in the intracellular. Chloroacetaldehyde:NAD+ oxidoreductase (EC 1.2.1.-, 1.2.1.3), encoded by Lcho_0565 or Lcho_0928 or Lcho_1119 or Lcho_2104 or Lcho_4351 or MetaCyc_GHYL_3388_MONOMER.
- 2 H(+) + chloroacetaldehyde + 2 ferrocytochrome c <=> 2 ferricytochrome c + 2-chloroethanol in the intracellular. 2-chloroethanol:cytochrome c oxidoreductase (EC 1.1.2.8), encoded by Lcho_1811.
- 2 H(+) + 2 a reduced cytochrome cL + chloroacetaldehyde <=> 2-chloroethanol + 2 Cytochrome cL in the intracellular. 2-chloroethanol:cytochrome c oxidoreductase (EC 1.1.2.7), encoded by Lcho_1811.
- H(+) + NADH(2-) + trans-3-Chloroallyl aldehyde <=> 3-chloroprop-2-en-1-ol + NAD(+) in the intracellular. trans-3-Chloro-2-propene-1-ol:NAD+ oxidoreductase (EC 1.1.1.1), encoded by Lcho_3255.
- H(+) + NADH(2-) + cis-3-Chloroallyl aldehyde <=> cis-3-chloroprop-2-en-1-ol + NAD(+) in the intracellular. cis-3-chloro-2-propene-1-ol:NAD+ oxidoreductase (EC 1.1.1.1), encoded by Lcho_3255.
- 4 H(+) + 3 Cl(-) + glyoxylate + NAD(+) <=> H(+) + NADH(2-) + trichloroethene + H2O + dioxygen in the intracellular. toluene dioxygenase (EC 1.14.12.11), encoded by Lcho_0795 or Lcho_2166 or Lcho_3288 or Lcho_3303.
- 5 H(+) + 2 formate + 3 Cl(-) + NAD(+) <=> H(+) + NADH(2-) + trichloroethene + 2 H2O + dioxygen in the intracellular. toluene dioxygenase (EC 1.14.12.11), encoded by Lcho_0795 or Lcho_2166 or Lcho_3288 or Lcho_3303.
- 2 H(+) + reduced ferredoxin + H2O + ATP + acetylene <=> oxidized ferredoxin + ADP + phosphate + ethene in the intracellular. reduced ferredoxin:acetylene oxidoreductase (ATP-hydrolysing) (EC 1.18.6.1), encoded by Lcho_1367 or Lcho_1430 or Lcho_1431 or Lcho_1432.
- H2O + trans-3-Chloroallyl aldehyde <=> 2 H(+) + 3-chloroacrylate in the intracellular. R05237 (EC 1.2.1.3), encoded by Lcho_0565 or Lcho_0928 or Lcho_1119 or Lcho_2104 or Lcho_4351.
- H2O + cis-3-Chloroallyl aldehyde <=> 2 H(+) + cis-3-Chloroacrylic acid in the intracellular. R05238 (EC 1.2.1.3), encoded by Lcho_0565 or Lcho_0928 or Lcho_1119 or Lcho_2104 or Lcho_4351.

Genes: Lcho_3194, Lcho_4165, MetaCyc_GHYL_4220_MONOMER, Lcho_1367, Lcho_1430, Lcho_1431, Lcho_1432, Lcho_3255, Lcho_0565, Lcho_0928, Lcho_1119, Lcho_2104, Lcho_4351, Lcho_1811, MetaCyc_GHYL_3388_MONOMER, Lcho_0795, Lcho_2166, Lcho_3288, Lcho_3303

Subsystem: Chloroalkane and chloroalkene degradation